Cardiolipin Biosynthesis CL(i-12:0/i-19:0/i-18:0/18:2(9Z,11Z)) (SMP0053540, PW054448)

Organism: Homo sapiens
Category: Disease

Description:
Cardiolipin (CL) is an important component of the inner mitochondrial membrane where it constitutes about 20% of the total lipid composition. It is essential for the optimal function of numerous enzymes that are involved in mitochondrial energy metabolism. (Wikipedia) Cardiolipin biosynthesis occurs mainly in the mitochondria, but there also exists an alternative synthesis route for CDP-diacylglycerol that takes place in the endoplasmic reticulum. This second route may supplement this pathway. All membrane-localized enzymes are coloured dark green in the image. First, dihydroxyacetone phosphate (or glycerone phosphate) from glycolysis is used by the cytosolic enzyme glycerol-3-phosphate dehydrogenase [NAD(+)] to synthesize sn-glycerol 3-phosphate. Second, the mitochondrial outer membrane enzyme glycerol-3-phosphate acyltransferase esterifies an acyl-group to the sn-1 position of sn-glycerol 3-phosphate to form 1-acyl-sn-glycerol 3-phosphate (lysophosphatidic acid or LPA). Third, the enzyme 1-acyl-sn-glycerol-3-phosphate acyltransferase converts LPA into phosphatidic acid (PA or 1,2-diacyl-sn-glycerol 3-phosphate) by esterifying an acyl-group to the sn-2 position of the glycerol backbone. PA is then transferred to the inner mitochondrial membrane to continue cardiolipin synthesis. Fourth, magnesium-dependent phosphatidate cytidylyltransferase catalyzes the conversion of PA into CDP-diacylglycerol. Fifth, CDP-diacylglycerol--glycerol-3-phosphate 3-phosphatidyltransferase synthesizes phosphatidylglycerophosphate (PGP). Sixth, phosphatidylglycerophosphatase and protein-tyrosine phosphatase dephosphorylates PGP to form phosphatidylglycerol (PG). Last, cardiolipin synthase catalyzes the synthesis of cardiolipin by transferring a phosphatidyl group from a second CDP-diacylglycerol to PG. It requires a divalent metal cation cofactor. Newly synthesized cardiolipins undergo remodeling, a process carried out by the enzyme tafazzin. A mutated tafazzin gene disrupts this post-synthetic remodeling and causes Barth syndrome (BTHS), an X-linked human disease (PMID: 16973164). BTHS patients seem to lack acyl specificity and consequently, many potential cardiolipin species can exist (PMID: 16226238).

Proteins:
Phosphatidate cytidylyltransferase 2 (CDS2, O95674); Cardiolipin synthase (CRLS1, Q9UJA2); CDP-diacylglycerol--glycerol-3-phosphate 3-phosphatidyltransferase, mitochondrial (PGS1, Q32NB8); Glycerol-3-phosphate acyltransferase 1, mitochondrial (GPAM, Q9HCL2); Glycerol-3-phosphate dehydrogenase [NAD(+)], cytoplasmic (GPD1, P21695); Phosphatidylglycerophosphatase and protein-tyrosine phosphatase 1 (PTPMT1, Q8WUK0); 1-acyl-sn-glycerol-3-phosphate acyltransferase epsilon (AGPAT5, Q9NUQ2)

Metabolites:
CDP-DG(i-12:0/i-19:0); CDP-DG(i-18:0/18:2(9Z,11Z)); CL(i-12:0/i-19:0/i-18:0/18:2(9Z,11Z)); Coenzyme A; Cytidine monophosphate; Cytidine triphosphate; Dihydroxyacetone phosphate; Glycerol 3-phosphate; Hydrogen Ion; Isododecanoyl-CoA; Isononadecanoyl-CoA; LPA(i-12:0/0:0); NAD; NADH; PA(i-12:0/i-19:0); PG(i-12:0/i-19:0); PGP(i-12:0/i-19:0); Phosphate; Pyrophosphate; Water

Reactions and transport:
1. NADH + Dihydroxyacetone phosphate + Hydrogen Ion => NAD + Glycerol 3-phosphate; catalyst: Glycerol-3-phosphate dehydrogenase [NAD(+)], cytoplasmic (GPD1)
2. Isododecanoyl-CoA + Glycerol 3-phosphate => Coenzyme A + LPA(i-12:0/0:0); catalyst: Glycerol-3-phosphate acyltransferase 1, mitochondrial (GPAM)
3. LPA(i-12:0/0:0) + Isononadecanoyl-CoA => Coenzyme A + PA(i-12:0/i-19:0); catalyst: 1-acyl-sn-glycerol-3-phosphate acyltransferase epsilon (AGPAT5)
4. Cytidine triphosphate + PA(i-12:0/i-19:0) => CDP-DG(i-12:0/i-19:0) + Pyrophosphate; catalyst: Phosphatidate cytidylyltransferase 2 (CDS2); EC 2.7.7.41
5. CDP-DG(i-12:0/i-19:0) + Glycerol 3-phosphate => Cytidine monophosphate + PGP(i-12:0/i-19:0); catalyst: CDP-diacylglycerol--glycerol-3-phosphate 3-phosphatidyltransferase, mitochondrial (PGS1); EC 2.7.8.5
6. Water + PGP(i-12:0/i-19:0) => PG(i-12:0/i-19:0) + Phosphate; catalyst: Phosphatidylglycerophosphatase and protein-tyrosine phosphatase 1 (PTPMT1)
7. PG(i-12:0/i-19:0) + CDP-DG(i-18:0/18:2(9Z,11Z)) => Cytidine monophosphate + CL(i-12:0/i-19:0/i-18:0/18:2(9Z,11Z)); catalyst: Cardiolipin synthase (CRLS1)

Linked pathways:
Glycolysis via Dihydroxyacetone phosphate

References:
PMID 16678169, PMID 21173190, PMID 22409430, PMID 18238778, PMID 16460752, PMID 24549054, PMID 7772607, PMID 14702039, PMID 17974005